Pathway: Metabolic pathways - Streptococcus gallolyticus subsp. gallolyticus ATCC 43143 (part 3 of 5)
KEGG pathway sgt01100
Organism: Streptococcus gallolyticus subsp. gallolyticus ATCC 43143 (Prokaryotes > Bacteria > Bacilli > Streptococcus)
Derived from the reference map by orthology, which does not show that the pathway is active here.

Lysine biosynthesis, succinyl-DAP pathway, aspartate => lysine (module M00016, partly present):
4) (2S,4S)-4-Hydroxy-2,3,4,5-tetrahydrodipicolinate <=> 2,3,4,5-Tetrahydrodipicolinate. 2,3,4,5-Tetrahydrodipicolinate + NAD+ + H2O <=> (2S,4S)-4-Hydroxy-2,3,4,5-tetrahydrodipicolinate + NADH + H+ (R04198, EC 1.17.1.8). Catalysed by 4-hydroxy-tetrahydrodipicolinate reductase: dapB (SGGB_1297). Alternatively: 2,3,4,5-Tetrahydrodipicolinate + NADP+ + H2O <=> (2S,4S)-4-Hydroxy-2,3,4,5-tetrahydrodipicolinate + NADPH + H+ (R04199, EC 1.17.1.8). Catalysed by 4-hydroxy-tetrahydrodipicolinate reductase: dapB.
5) 2,3,4,5-Tetrahydrodipicolinate <=> N-Succinyl-2-L-amino-6-oxoheptanedioate. Succinyl-CoA + 2,3,4,5-Tetrahydrodipicolinate + H2O <=> CoA + N-Succinyl-2-L-amino-6-oxoheptanedioate (R04365, EC 2.3.1.117). Catalysed by 2,3,4,5-tetrahydropyridine-2,6-dicarboxylate N-succinyltransferase: dapD (SGGB_2081).
6) N-Succinyl-2-L-amino-6-oxoheptanedioate <=> N-Succinyl-LL-2,6-diaminoheptanedioate. N-Succinyl-LL-2,6-diaminoheptanedioate + 2-Oxoglutarate <=> N-Succinyl-2-L-amino-6-oxoheptanedioate + L-Glutamate (R04475, EC 2.6.1.17). Catalysed by acetylornithine/N-succinyldiaminopimelate aminotransferase: argD.
7) N-Succinyl-LL-2,6-diaminoheptanedioate <=> LL-2,6-Diaminoheptanedioate. N-Succinyl-LL-2,6-diaminoheptanedioate + H2O <=> Succinate + LL-2,6-Diaminoheptanedioate (R02734, EC 3.5.1.18). Catalysed by succinyl-diaminopimelate desuccinylase: dapE (SGGB_1830).
8) LL-2,6-Diaminoheptanedioate <=> meso-2,6-Diaminoheptanedioate. Reaction R02735. No gene is listed for this step.
9) meso-2,6-Diaminoheptanedioate <=> L-Lysine. meso-2,6-Diaminoheptanedioate <=> L-Lysine + CO2 (R00451, EC 4.1.1.20). Catalysed by diaminopimelate decarboxylase: lysA (SGGB_1796).

Lysine biosynthesis, acetyl-DAP pathway, aspartate => lysine (module M00525, partly present):
1) L-Aspartate <=> 4-Phospho-L-aspartate. Reaction R00480 (lysC), as in step 1 of module M00017.
2) 4-Phospho-L-aspartate <=> L-Aspartate 4-semialdehyde. Reaction R02291 (asd), as in step 2 of module M00017.
3) L-Aspartate 4-semialdehyde <=> (2S,4S)-4-Hydroxy-2,3,4,5-tetrahydrodipicolinate. Reaction R10147 (dapA1, dapA2), as in step 3 of module M00016.
4) (2S,4S)-4-Hydroxy-2,3,4,5-tetrahydrodipicolinate <=> 2,3,4,5-Tetrahydrodipicolinate. Reaction R04198 (dapB), as in step 4 of module M00016. Alternatively: Reaction R04199 (dapB), as in step 4 of module M00016.
5) 2,3,4,5-Tetrahydrodipicolinate <=> N-Acetyl-L-2-amino-6-oxopimelate. Reaction R04364. No gene is listed for this step.
6) N-Acetyl-L-2-amino-6-oxopimelate <=> N6-Acetyl-LL-2,6-diaminoheptanedioate. N6-Acetyl-LL-2,6-diaminoheptanedioate + 2-Oxoglutarate <=> N-Acetyl-L-2-amino-6-oxopimelate + L-Glutamate (R04467, EC 2.6.1.-). Catalysed by aminotransferase: patA (SGGB_0020).
7) N6-Acetyl-LL-2,6-diaminoheptanedioate <=> LL-2,6-Diaminoheptanedioate. N6-Acetyl-LL-2,6-diaminoheptanedioate + H2O <=> Acetate + LL-2,6-Diaminoheptanedioate (R02733, EC 3.5.1.47). Catalysed by N-acetyldiaminopimelate deacetylase: SGGB_2080.
8) LL-2,6-Diaminoheptanedioate <=> meso-2,6-Diaminoheptanedioate. Reaction R02735. No gene is listed for this step.
9) meso-2,6-Diaminoheptanedioate <=> L-Lysine. Reaction R00451 (lysA), as in step 9 of module M00016.

De novo pyrimidine biosynthesis, glutamine (+ PRPP) => UMP (module M00051, partly present):
1) L-Glutamine <=> Carbamoyl phosphate. 2 ATP + L-Glutamine + HCO3- + H2O <=> 2 ADP + Orthophosphate + L-Glutamate + Carbamoyl phosphate (R00575, EC 6.3.5.5). Catalysed by carbamoyl-phosphate synthase large subunit: carB (SGGB_1328); carbamoyl-phosphate synthase small subunit: carA (SGGB_1329).
2) Carbamoyl phosphate <=> N-Carbamoyl-L-aspartate. Carbamoyl phosphate + L-Aspartate <=> Orthophosphate + N-Carbamoyl-L-aspartate (R01397, EC 2.1.3.2). Catalysed by aspartate carbamoyltransferase catalytic subunit: pyrB (SGGB_1330).
3) N-Carbamoyl-L-aspartate <=> (S)-Dihydroorotate. (S)-Dihydroorotate + H2O <=> N-Carbamoyl-L-aspartate (R01993, EC 3.5.2.3). Catalysed by dihydroorotase: pyrC (SGGB_0963).
4) (S)-Dihydroorotate <=> Orotate. (S)-Dihydroorotate + Fumarate <=> Orotate + Succinate (R01867, EC 1.3.98.1). Catalysed by dihydroorotate dehydrogenase (fumarate): pyrD1 (SGGB_0614). Alternatively: (S)-Dihydroorotate + NAD+ <=> Orotate + H+ + NADH (R01869, EC 1.3.1.14). Catalysed by dihydroorotate dehydrogenase electron transfer subunit: pyrK (SGGB_0955); dihydroorotate dehydrogenase (NAD+) catalytic subunit: pyrD2 (SGGB_0956).
5) Orotate + 5-Phospho-alpha-D-ribose 1-diphosphate <=> Orotidine 5'-phosphate. Orotidine 5'-phosphate + Diphosphate <=> Orotate + 5-Phospho-alpha-D-ribose 1-diphosphate (R01870, EC 2.4.2.10). Catalysed by orotate phosphoribosyltransferase: pyrE (SGGB_0959).
6) Orotidine 5'-phosphate <=> UMP. Orotidine 5'-phosphate <=> UMP + CO2 (R00965, EC 4.1.1.23). Catalysed by orotidine-5'-phosphate decarboxylase: pyrF (SGGB_0957).

Shikimate pathway, phosphoenolpyruvate + erythrose-4P => chorismate (module M00022, partly present):
1) Phosphoenolpyruvate + D-Erythrose 4-phosphate <=> 2-Dehydro-3-deoxy-D-arabino-heptonate 7-phosphate. Phosphoenolpyruvate + D-Erythrose 4-phosphate + H2O <=> 2-Dehydro-3-deoxy-D-arabino-heptonate 7-phosphate + Orthophosphate (R01826, EC 2.5.1.54). Catalysed by 3-deoxy-7-phosphoheptulonate synthase: aroF (SGGB_1872), aroG (SGGB_1873).
2) 2-Dehydro-3-deoxy-D-arabino-heptonate 7-phosphate <=> 3-Dehydroquinate. 2-Dehydro-3-deoxy-D-arabino-heptonate 7-phosphate <=> 3-Dehydroquinate + Orthophosphate (R03083, EC 4.2.3.4). Catalysed by 3-dehydroquinate synthase: aroB (SGGB_1349).
3) 3-Dehydroquinate <=> 3-Dehydroshikimate. 3-Dehydroquinate <=> 3-Dehydroshikimate + H2O (R03084, EC 4.2.1.10). Catalysed by 3-dehydroquinate dehydratase I: aroD (SGGB_1351).
4) 3-Dehydroshikimate <=> Shikimate. Reaction R02413. No gene is listed for this step.
5) Shikimate <=> Shikimate 3-phosphate. ATP + Shikimate <=> ADP + Shikimate 3-phosphate (R02412, EC 2.7.1.71). Catalysed by shikimate kinase: aroK (SGGB_1425).
6) Shikimate 3-phosphate <=> 5-O-(1-Carboxyvinyl)-3-phosphoshikimate. Phosphoenolpyruvate + Shikimate 3-phosphate <=> Orthophosphate + 5-O-(1-Carboxyvinyl)-3-phosphoshikimate (R03460, EC 2.5.1.19). Catalysed by 3-phosphoshikimate 1-carboxyvinyltransferase: aroA (SGGB_1426).
7) 5-O-(1-Carboxyvinyl)-3-phosphoshikimate <=> Chorismate. 5-O-(1-Carboxyvinyl)-3-phosphoshikimate <=> Chorismate + Orthophosphate (R01714, EC 4.2.3.5). Catalysed by chorismate synthase: aroC (SGGB_1348).

Pimeloyl-ACP biosynthesis, BioC-BioH pathway, malonyl-ACP => pimeloyl-ACP (module M00572, partly present):
1) Malonyl-[acyl-carrier protein] <=> Malonyl-[acp] methyl ester. Reaction R09543. No gene is listed for this step.
2) Malonyl-[acp] methyl ester <=> 3-Ketoglutaryl-[acp] methyl ester. Malonyl-[acp] methyl ester + Malonyl-[acyl-carrier protein] <=> 3-Ketoglutaryl-[acp] methyl ester + CO2 + Acyl-carrier protein (R10115, EC 2.3.1.179). Catalysed by 3-oxoacyl-[acyl-carrier-protein] synthase II: fabF.
3) 3-Ketoglutaryl-[acp] methyl ester <=> 3-Hydroxyglutaryl-[acp] methyl ester. 3-Ketoglutaryl-[acp] methyl ester + NADPH + H+ <=> 3-Hydroxyglutaryl-[acp] methyl ester + NADP+ (R10116, EC 1.1.1.100). Catalysed by 3-oxoacyl-[acyl-carrier protein] reductase: fabG1, SGGB_1609, fabG2.
4) 3-Hydroxyglutaryl-[acp] methyl ester <=> Enoylglutaryl-[acp] methyl ester. 3-Hydroxyglutaryl-[acp] methyl ester <=> Enoylglutaryl-[acp] methyl ester + H2O (R10117, EC 4.2.1.59). Catalysed by 3-hydroxyacyl-[acyl-carrier-protein] dehydratase: fabZ.
5) Enoylglutaryl-[acp] methyl ester <=> Glutaryl-[acp] methyl ester. Reaction R10118. No gene is listed for this step.
6) Glutaryl-[acp] methyl ester <=> 3-Ketopimeloyl-[acp] methyl ester. Glutaryl-[acp] methyl ester + Malonyl-[acyl-carrier protein] <=> 3-Ketopimeloyl-[acp] methyl ester + CO2 + Acyl-carrier protein (R10119, EC 2.3.1.179). Catalysed by 3-oxoacyl-[acyl-carrier-protein] synthase II: fabF.
7) 3-Ketopimeloyl-[acp] methyl ester <=> 3-Hydroxypimeloyl-[acp] methyl ester. 3-Ketopimeloyl-[acp] methyl ester + NADPH + H+ <=> 3-Hydroxypimeloyl-[acp] methyl ester + NADP+ (R10120, EC 1.1.1.100). Catalysed by 3-oxoacyl-[acyl-carrier protein] reductase: fabG1, SGGB_1609, fabG2.
8) 3-Hydroxypimeloyl-[acp] methyl ester <=> Enoylpimeloyl-[acp] methyl ester. 3-Hydroxypimeloyl-[acp] methyl ester <=> Enoylpimeloyl-[acp] methyl ester + H2O (R10121, EC 4.2.1.59). Catalysed by 3-hydroxyacyl-[acyl-carrier-protein] dehydratase: fabZ.
9) Enoylpimeloyl-[acp] methyl ester <=> Pimeloyl-[acyl-carrier protein] methyl ester. Reaction R10122. No gene is listed for this step.
10) Pimeloyl-[acyl-carrier protein] methyl ester <=> Pimeloyl-[acyl-carrier protein]. Reaction R09725. No gene is listed for this step.

C5 isoprenoid biosynthesis, mevalonate pathway (module M00095, partly present):
1) Acetyl-CoA <=> Acetoacetyl-CoA. Reaction R00238. No gene is listed for this step.
2) Acetoacetyl-CoA + Acetyl-CoA <=> (S)-3-Hydroxy-3-methylglutaryl-CoA. (S)-3-Hydroxy-3-methylglutaryl-CoA + CoA <=> Acetyl-CoA + H2O + Acetoacetyl-CoA (R01978, EC 2.3.3.10). Catalysed by hydroxymethylglutaryl-CoA synthase: mvaS (SGGB_1253).
3) (S)-3-Hydroxy-3-methylglutaryl-CoA <=> (R)-Mevalonate. Reaction R02082. No gene is listed for this step.
4) (R)-Mevalonate <=> (R)-5-Phosphomevalonate. ATP + (R)-Mevalonate <=> ADP + (R)-5-Phosphomevalonate (R02245, EC 2.7.1.36). Catalysed by mevalonate kinase: mvaK1 (SGGB_1260).
5) (R)-5-Phosphomevalonate <=> (R)-5-Diphosphomevalonate. ATP + (R)-5-Phosphomevalonate <=> ADP + (R)-5-Diphosphomevalonate (R03245, EC 2.7.4.2). Catalysed by phosphomevalonate kinase: mvaK2 (SGGB_1258).
6) (R)-5-Diphosphomevalonate <=> Isopentenyl diphosphate. ATP + (R)-5-Diphosphomevalonate <=> ADP + Orthophosphate + Isopentenyl diphosphate + CO2 (R01121, EC 4.1.1.33). Catalysed by diphosphomevalonate decarboxylase: mvaD (SGGB_1259).
7) Isopentenyl diphosphate <=> Dimethylallyl diphosphate (R01123, EC 5.3.3.2). Catalysed by isopentenyl-diphosphate Delta-isomerase: idi (SGGB_1257).

Phenylalanine biosynthesis, chorismate => phenylpyruvate => phenylalanine (module M00024, partly present):
1) Chorismate <=> Prephenate (R01715, EC 5.4.99.5). Catalysed by chorismate mutase: aroH (SGGB_1477).
2) Prephenate <=> Phenylpyruvate. Prephenate <=> Phenylpyruvate + H2O + CO2 (R01373, EC 4.2.1.51). Catalysed by prephenate dehydratase: pheA (SGGB_1424).
3) Phenylpyruvate <=> L-Phenylalanine. L-Phenylalanine + 2-Oxoglutarate <=> Phenylpyruvate + L-Glutamate (R00694, EC 2.6.1.9). Catalysed by histidinol-phosphate aminotransferase: hisC1, hisC2.

Tyrosine biosynthesis, chorismate => HPP => tyrosine (module M00025, partly present):
1) Chorismate <=> Prephenate. Reaction R01715 (aroH), as in step 1 of module M00024.
2) Prephenate <=> 3-(4-Hydroxyphenyl)pyruvate. Prephenate + NAD+ <=> 3-(4-Hydroxyphenyl)pyruvate + CO2 + NADH + H+ (R01728, EC 1.3.1.12). Catalysed by prephenate dehydrogenase: tyrA (SGGB_1347).
3) 3-(4-Hydroxyphenyl)pyruvate <=> L-Tyrosine. L-Tyrosine + 2-Oxoglutarate <=> 3-(4-Hydroxyphenyl)pyruvate + L-Glutamate (R00734, EC 2.6.1.9). Catalysed by histidinol-phosphate aminotransferase: hisC1, hisC2.

Isoleucine biosynthesis, pyruvate => 2-oxobutanoate (module M00535, partly present):
1) Pyruvate <=> (R)-2-Methylmalate. Reaction R07399. No gene is listed for this step.
2) (R)-2-Methylmalate <=> 2-Methylmaleate. (R)-2-Methylmalate <=> 2-Methylmaleate + H2O (R03896, EC 4.2.1.35). Catalysed by 3-isopropylmalate/(R)-2-methylmalate dehydratase large subunit: leuC; 3-isopropylmalate/(R)-2-methylmalate dehydratase small subunit: leuD.
3) 2-Methylmaleate <=> D-erythro-3-Methylmalate. 2-Methylmaleate + H2O <=> D-erythro-3-Methylmalate (R03898, EC 4.2.1.35). Catalysed by 3-isopropylmalate/(R)-2-methylmalate dehydratase large subunit: leuC; 3-isopropylmalate/(R)-2-methylmalate dehydratase small subunit: leuD.
4) D-erythro-3-Methylmalate <=> 2-Oxobutanoate. 2-Oxobutanoate + CO2 + NADH + H+ <=> D-erythro-3-Methylmalate + NAD+ (R00994, EC 1.1.1.85). Catalysed by 3-isopropylmalate dehydrogenase: leuB.

Cysteine biosynthesis, methionine => cysteine (module M00609, partly present):
1) L-Methionine <=> S-Adenosyl-L-methionine. Orthophosphate + Diphosphate + S-Adenosyl-L-methionine <=> ATP + L-Methionine + H2O (R00177, EC 2.5.1.6). Catalysed by S-adenosylmethionine synthetase: metK (SGGB_0752).
2) S-Adenosyl-L-methionine <=> S-Adenosyl-L-homocysteine. Reaction R10404. No gene is listed for this step.
3) S-Adenosyl-L-homocysteine <=> S-Ribosyl-L-homocysteine. S-Adenosyl-L-homocysteine + H2O <=> S-Ribosyl-L-homocysteine + Adenine (R00194, EC 3.2.2.9). Catalysed by adenosylhomocysteine nucleosidase: pfs (SGGB_1470), mtnN (SGGB_1706).
4) S-Ribosyl-L-homocysteine <=> L-Homocysteine. S-Ribosyl-L-homocysteine <=> (S)-4,5-Dihydroxypentane-2,3-dione + L-Homocysteine (R01291, EC 4.4.1.21). Catalysed by S-ribosylhomocysteine lyase: luxS (SGGB_0460).
5) L-Homocysteine <=> L-Cystathionine. Reaction R10305. No gene is listed for this step.
6) L-Cystathionine <=> L-Cysteine. Reaction R01001. No gene is listed for this step.

Glutathione biosynthesis, glutamate => glutathione (module M00118, partly present):
1) L-Glutamate <=> gamma-L-Glutamyl-L-cysteine. ATP + L-Glutamate + L-Cysteine <=> ADP + Orthophosphate + gamma-L-Glutamyl-L-cysteine (R00894, EC 6.3.2.2). Catalysed by glutamate---cysteine ligase: SGGB_2118.
2) gamma-L-Glutamyl-L-cysteine <=> Glutathione. ATP + gamma-L-Glutamyl-L-cysteine + Glycine <=> ADP + Orthophosphate + Glutathione (R00497, EC 6.3.2.3). Catalysed by glutamate---cysteine ligase / glutathione synthase: SGGB_2118.

C4-dicarboxylic acid cycle, phosphoenolpyruvate carboxykinase type (module M00170, partly present):
1) Phosphoenolpyruvate <=> Oxaloacetate. Orthophosphate + Oxaloacetate <=> H2O + Phosphoenolpyruvate + CO2 (R00345, EC 4.1.1.31). Catalysed by phosphoenolpyruvate carboxylase: ppc (SGGB_1510).
2) Oxaloacetate <=> L-Aspartate. Reaction R00355. No gene is listed for this step.
3) L-Aspartate <=> Oxaloacetate. Reaction R00355. No gene is listed for this step.
4) Oxaloacetate <=> Phosphoenolpyruvate. ATP + Oxaloacetate <=> ADP + Phosphoenolpyruvate + CO2 (R00341, EC 4.1.1.49). Catalysed by phosphoenolpyruvate carboxykinase (ATP): pckA (SGGB_0729).

Further reactions:
* 3-Oxopropanoate <=> 3-Hydroxypropanoate. 3-Hydroxypropanoate + NADP+ <=> 3-Oxopropanoate + NADPH + H+ (R09289, EC 1.1.1.-). Catalysed by 3-hydroxy acid dehydrogenase / malonic semialdehyde reductase: SGGB_1009.
* 2-Hydroxymuconate <=> gamma-Oxalocrotonate (R03966, EC 5.3.2.6). Catalysed by 4-oxalocrotonate tautomerase: SGGB_1022.
* Acetaldehyde <=> Acetyl-CoA. Acetaldehyde + CoA + NAD+ <=> Acetyl-CoA + NADH + H+ (R00228, EC 1.2.1.10). Catalysed by acetaldehyde dehydrogenase / alcohol dehydrogenase: adhE (SGGB_0262).
* 2-Hydroxy-5-methyl-cis,cis-muconate <=> 2-Oxo-5-methyl-cis-muconate (R05389, EC 5.3.2.6). Catalysed by 4-oxalocrotonate tautomerase: SGGB_1022.
* 2-Oxoglutarate <=> L-Glutamate. L-Glutamate + NADP+ + H2O <=> 2-Oxoglutarate + Ammonia + NADPH + H+ (R00248, EC 1.4.1.13, 1.4.1.4). Catalysed by glutamate dehydrogenase (NADP+): gdhA (SGGB_1287); glutamate synthase (NADPH) large chain: gltB (SGGB_1975); glutamate synthase (NADPH) small chain: gltD (SGGB_1974).
* D-Erythrose 4-phosphate + Glycerone phosphate <=> Sedoheptulose 1,7-bisphosphate. Sedoheptulose 1,7-bisphosphate <=> Glycerone phosphate + D-Erythrose 4-phosphate (R01829, EC 4.1.2.13). Catalysed by fructose-bisphosphate aldolase, class II: fbaA.
* 5'-Methylthioadenosine <=> 5-Methylthio-D-ribose. 5'-Methylthioadenosine + H2O <=> Adenine + 5-Methylthio-D-ribose (R01401, EC 3.2.2.9). Catalysed by adenosylhomocysteine nucleosidase: pfs, mtnN.
* 5-Oxopentanoate <=> Glutarate. 5-Oxopentanoate + NAD+ + H2O <=> Glutarate + NADH + H+ (R02401, EC 1.2.1.20). Catalysed by succinate-semialdehyde dehydrogenase / glutarate-semialdehyde dehydrogenase: gabD (SGGB_0908).
* D-Glycerate <=> 2-Phospho-D-glycerate. D-Glycerate + ATP <=> 2-Phospho-D-glycerate + ADP (R08572, EC 2.7.1.165). Catalysed by glycerate 2-kinase: glxK (SGGB_1455).
* alpha-D-Glucose 6-phosphate <=> beta-D-Glucose 6-phosphate (R02739, EC 5.3.1.9). Catalysed by glucose-6-phosphate isomerase: pgi.
* L-Glutamate <=> L-Glutamyl-tRNA(Glu). tRNA(Glu) + L-Glutamate + ATP <=> L-Glutamyl-tRNA(Glu) + Diphosphate + AMP (R05578, EC 6.1.1.24). Catalysed by nondiscriminating glutamyl-tRNA synthetase: gltX (SGGB_2068).
* 2-Phosphoglycolate <=> Glycolate. 2-Phosphoglycolate + H2O <=> Glycolate + Orthophosphate (R01334, EC 3.1.3.18). Catalysed by phosphoglycolate phosphatase: gph (SGGB_2275).
* Glycine <=> Ammonia. Glycine + Tetrahydrofolate + NAD+ <=> 5,10-Methylenetetrahydrofolate + Ammonia + CO2 + NADH + H+ (R01221, EC 1.4.1.27). Catalysed by dihydrolipoyl dehydrogenase: pdhD (SGGB_0855).
* Guanosine <=> alpha-D-Ribose 1-phosphate. Guanosine + Orthophosphate <=> Guanine + alpha-D-Ribose 1-phosphate (R02147, EC 2.4.2.1). Catalysed by purine-nucleoside phosphorylase: punA (SGGB_0922); purine-nucleoside phosphorylase: deoD (SGGB_0925).
* Adenylyl-[sulfur-carrier protein] <=> Thiocarboxy-[sulfur-carrier protein]. [Enzyme]-S-sulfanylcysteine + Adenylyl-[sulfur-carrier protein] + Reduced acceptor <=> AMP + Thiocarboxy-[sulfur-carrier protein] + [Enzyme]-cysteine + Acceptor (R07461, EC 2.8.1.4). Catalysed by tRNA uracil 4-sulfurtransferase: thiI (SGGB_1341).
* 4-Amino-5-hydroxymethyl-2-methylpyrimidine diphosphate + 2-(2-Carboxy-4-methylthiazol-5-yl)ethyl phosphate <=> Thiamin monophosphate. 4-Amino-5-hydroxymethyl-2-methylpyrimidine diphosphate + 2-(2-Carboxy-4-methylthiazol-5-yl)ethyl phosphate <=> Thiamin monophosphate + Diphosphate + CO2 (R10712, EC 2.5.1.3). Catalysed by thiamine-phosphate pyrophosphorylase: thiE.
* Oxaloacetate + Propanoyl-CoA <=> 2-Methylcitrate. 2-Methylcitrate + CoA <=> Propanoyl-CoA + Oxaloacetate + H2O (R00931, EC 2.3.3.5). Catalysed by 2-methylcitrate synthase: citZ.
* (Z)-But-2-ene-1,2,3-tricarboxylate <=> (2S,3R)-3-Hydroxybutane-1,2,3-tricarboxylate. (2S,3R)-3-Hydroxybutane-1,2,3-tricarboxylate <=> (Z)-But-2-ene-1,2,3-tricarboxylate + H2O (R04425, EC 4.2.1.99). Catalysed by aconitate hydratase A / 2-methylisocitrate dehydratase: citB.
* L-Leucine <=> 4-Methyl-2-oxopentanoate. L-Leucine + 2-Oxoglutarate <=> 4-Methyl-2-oxopentanoate + L-Glutamate (R01090, EC 2.6.1.42). Catalysed by branched-chain amino acid aminotransferase: ilvE.
* Enzyme N6-(dihydrolipoyl)lysine <=> Enzyme N6-(lipoyl)lysine. Enzyme N6-(dihydrolipoyl)lysine + NAD+ <=> Enzyme N6-(lipoyl)lysine + NADH + H+ (R07618, EC 1.8.1.4). Catalysed by dihydrolipoyl dehydrogenase: pdhD.
* D-Fructose 6-phosphate <=> D-Mannose 6-phosphate. D-Mannose 6-phosphate <=> D-Fructose 6-phosphate (R00772, EC 5.3.1.8). Catalysed by mannose-6-phosphate isomerase: manA (SGGB_0202).
* D-Glyceraldehyde 3-phosphate + Pyruvate <=> 1-Deoxy-D-xylulose 5-phosphate. Pyruvate + D-Glyceraldehyde 3-phosphate <=> 1-Deoxy-D-xylulose 5-phosphate + CO2 (R05636, EC 2.2.1.7). Catalysed by 1-deoxy-D-xylulose-5-phosphate synthase: dxs (SGGB_1302).
* 4-(Cytidine 5'-diphospho)-2-C-methyl-D-erythritol <=> 2-Phospho-4-(cytidine 5'-diphospho)-2-C-methyl-D-erythritol. 4-(Cytidine 5'-diphospho)-2-C-methyl-D-erythritol + ATP <=> 2-Phospho-4-(cytidine 5'-diphospho)-2-C-methyl-D-erythritol + ADP (R05634, EC 2.7.1.148). Catalysed by 4-diphosphocytidyl-2-C-methyl-D-erythritol kinase: ispE (SGGB_0078).
* Pyruvate <=> L-Alanine. L-Alanine + 2-Oxoglutarate <=> Pyruvate + L-Glutamate (R00258, EC 2.6.1.2). Catalysed by alanine-synthesizing transaminase: SGGB_1861.
* Anthraniloyl-CoA <=> 2-Methylquinolin-4-ol. Anthraniloyl-CoA + 2 Malonyl-CoA <=> 2-Methylquinolin-4-ol + 3 CO2 + 3 CoA (R12049, EC 2.3.1.-). Catalysed by acyl carrier protein: acpA (SGGB_0023), acpB (SGGB_0364).
* Indoleglycerol phosphate <=> Indole. Indoleglycerol phosphate <=> Indole + D-Glyceraldehyde 3-phosphate (R02340, EC 4.2.1.20). Catalysed by tryptophan synthase alpha chain: trpA; tryptophan synthase beta chain: trpB.
* 5,10-Methylenetetrahydrofolate <=> 5-Methyltetrahydrofolate. 5-Methyltetrahydrofolate + NAD+ <=> 5,10-Methylenetetrahydrofolate + NADH + H+ (R07168, EC 1.5.1.54). Catalysed by methionine synthase / methylenetetrahydrofolate reductase (NADH): yitJ.
* 2-Oxo-3-hydroxy-4-phosphobutanoate <=> O-Phospho-4-hydroxy-L-threonine. O-Phospho-4-hydroxy-L-threonine + 2-Oxoglutarate <=> 2-Oxo-3-hydroxy-4-phosphobutanoate + L-Glutamate (R05085, EC 2.6.1.52). Catalysed by phosphoserine aminotransferase: serC.
* 2-Dehydro-3-deoxy-6-phospho-D-gluconate <=> D-Glyceraldehyde 3-phosphate + Pyruvate (R05605, EC 4.1.2.14). Catalysed by 2-dehydro-3-deoxyphosphogluconate aldolase / (4S)-4-hydroxy-2-oxoglutarate aldolase: kdgA (SGGB_2098).
* D-Glyceraldehyde 3-phosphate <=> 3-Phospho-D-glycerate. D-Glyceraldehyde 3-phosphate + NADP+ + H2O <=> 3-Phospho-D-glycerate + NADPH + H+ (R01058, EC 1.2.1.9). Catalysed by glyceraldehyde-3-phosphate dehydrogenase (NADP+): gapN (SGGB_0728).
* Adenosine <=> Inosine. Adenosine + H2O <=> Inosine + Ammonia (R01560, EC 3.5.4.4). Catalysed by adenosine deaminase: add (SGGB_1481).
* Inosine <=> Hypoxanthine. Inosine + Orthophosphate <=> Hypoxanthine + alpha-D-Ribose 1-phosphate (R01863, EC 2.4.2.1). Catalysed by purine-nucleoside phosphorylase: punA; purine-nucleoside phosphorylase: deoD.
* Thiamin monophosphate <=> Thiamine. Thiamin monophosphate + H2O <=> Thiamine + Orthophosphate (R02135, EC 3.1.3.100). Catalysed by ribosome biogenesis GTPase / thiamine phosphate phosphatase: engC (SGGB_1989).
* Thiamine <=> Thiamin diphosphate. ATP + Thiamine <=> AMP + Thiamin diphosphate (R00619, EC 2.7.6.2). Catalysed by thiamine pyrophosphokinase: thiN (SGGB_1987).
* 7,8-Diaminononanoate <=> Dethiobiotin. ATP + 7,8-Diaminononanoate + CO2 <=> ADP + Orthophosphate + Dethiobiotin (R03182, EC 6.3.3.3). Catalysed by dethiobiotin synthetase: bioD (SGGB_1899).
* Dethiobiotin <=> Biotin. Dethiobiotin + Sulfur donor + 2 S-Adenosyl-L-methionine + 2 e- + 2 H+ <=> Biotin + 2 L-Methionine + 2 5'-Deoxyadenosine (R01078, EC 2.8.1.6). Catalysed by biotin synthase: bioB (SGGB_1900).
* L-Threonine <=> 2-Oxobutanoate. L-Threonine <=> 2-Oxobutanoate + Ammonia (R00996, EC 4.3.1.19). Catalysed by threonine dehydratase: ilvA (SGGB_0336).
* 7,8-Dihydroneopterin 3'-triphosphate <=> 6-Pyruvoyltetrahydropterin. 7,8-Dihydroneopterin 3'-triphosphate <=> 6-Pyruvoyltetrahydropterin + Triphosphate (R04286, EC 4.2.3.12). Catalysed by 6-pyruvoyltetrahydropterin/6-carboxytetrahydropterin synthase: queD.
* Ammonia <=> L-Glutamine. ATP + L-Glutamate + Ammonia <=> ADP + Orthophosphate + L-Glutamine (R00253, EC 6.3.1.2). Catalysed by glutamine synthetase: glnA (SGGB_1976).
* O-Phospho-L-homoserine <=> L-Threonine. O-Phospho-L-homoserine + H2O <=> L-Threonine + Orthophosphate (R01466, EC 4.2.3.1). Catalysed by threonine synthase: thrC (SGGB_0041).
* L-Serine <=> Pyruvate. L-Serine <=> Pyruvate + Ammonia (R00220, EC 4.3.1.17, 4.3.1.19). Catalysed by L-serine dehydratase: sdaB (SGGB_2273), sdaA (SGGB_2274); threonine dehydratase: ilvA.
* 8-Amino-7-(carboxyamino)nonanoate <=> Dethiobiotin. 8-Amino-7-(carboxyamino)nonanoate + ATP <=> Dethiobiotin + ADP + Orthophosphate (R12934, EC 6.3.3.3). Catalysed by dethiobiotin synthetase: bioD.
* Decaprenol phosphate + UDP-N-acetyl-D-glucosamine <=> GlcNAc-pyrophosphoryldecaprenol. UDP-N-acetyl-D-glucosamine + Decaprenol phosphate <=> UMP + GlcNAc-pyrophosphoryldecaprenol (R12075, EC 2.7.8.35). Catalysed by UDP-GlcNAc:undecaprenyl-phosphate/decaprenyl-phosphate GlcNAc-1-phosphate transferase: rfe (SGGB_0345).
* S-Adenosyl-L-methionine <=> S-Adenosyl-L-homocysteine. S-Adenosyl-L-methionine + DNA cytosine <=> S-Adenosyl-L-homocysteine + 5-Methylcytosine in DNA (R04858, EC 2.1.1.37). Catalysed by DNA (cytosine-5)-methyltransferase 1: dcm1 (SGGB_0303), dcm2 (SGGB_2200).
* 1D-myo-Inositol 3-phosphate <=> myo-Inositol. 1D-myo-Inositol 3-phosphate + H2O <=> myo-Inositol + Orthophosphate (R01187, EC 3.1.3.25). Catalysed by myo-inositol-1(or 4)-monophosphatase: SGGB_1149.
* D-arabino-Hex-3-ulose 6-phosphate <=> D-Fructose 6-phosphate (R05339, EC 5.3.1.27). Catalysed by 6-phospho-3-hexuloisomerase: hxlB (SGGB_1961).
* Dihydrolipoylprotein <=> Lipoylprotein. Dihydrolipoylprotein + NAD+ <=> Lipoylprotein + NADH + H+ (R03815, EC 1.8.1.4). Catalysed by dihydrolipoyl dehydrogenase: pdhD.
* 1-Acyl-sn-glycerol 3-phosphate <=> Phosphatidate. Phosphatidate + CoA <=> 1-Acyl-sn-glycerol 3-phosphate + Acyl-CoA (R02241, EC 2.3.1.51). Catalysed by 1-acyl-sn-glycerol-3-phosphate acyltransferase: plsC (SGGB_0635).
* (S)-1-Pyrroline-5-carboxylate <=> L-Proline. L-Proline + NAD+ <=> (S)-1-Pyrroline-5-carboxylate + NADH + H+ (R01248, EC 1.5.1.2). Catalysed by pyrroline-5-carboxylate reductase: proC.
* Succinate semialdehyde <=> Succinate. Succinate semialdehyde + NAD+ + H2O <=> Succinate + NADH + H+ (R00713, EC 1.2.1.16). Catalysed by succinate-semialdehyde dehydrogenase / glutarate-semialdehyde dehydrogenase: gabD.
* Succinate semialdehyde <=> Succinate. Succinate semialdehyde + NADP+ + H2O <=> Succinate + NADPH + H+ (R00714, EC 1.2.1.16, 1.2.1.79). Catalysed by succinate-semialdehyde dehydrogenase / glutarate-semialdehyde dehydrogenase: gabD.
* alpha-D-Glucose 6-phosphate <=> D-Glucose 1-phosphate. D-Glucose 1-phosphate <=> alpha-D-Glucose 6-phosphate (R00959, EC 5.4.2.2). Catalysed by phosphoglucomutase: manB.
* Phosphatidate <=> CDP-diacylglycerol. CTP + Phosphatidate <=> Diphosphate + CDP-diacylglycerol (R01799, EC 2.7.7.41). Catalysed by phosphatidate cytidylyltransferase: cdsA (SGGB_0248).
* L-Arogenate <=> L-Phenylalanine. L-Arogenate <=> L-Phenylalanine + H2O + CO2 (R00691, EC 4.2.1.51). Catalysed by prephenate dehydratase: pheA.
* Ubiquinone + NADH + H+ => Ubiquinol + NAD+. Ubiquinone + NADH + H+ + 4 H+ <=> Ubiquinol + NAD+ + 4 H+ (R11945, EC 7.1.1.2). Catalysed by NADH-quinone oxidoreductase subunit J: SGGB_0263.
* D-Ribose 5-phosphate <=> 5-Phospho-alpha-D-ribose 1-diphosphate. ATP + D-Ribose 5-phosphate <=> AMP + 5-Phospho-alpha-D-ribose 1-diphosphate (R01049, EC 2.7.6.1). Catalysed by ribose-phosphate pyrophosphokinase: prsA1 (SGGB_0019), prsA3 (SGGB_1003).
* D-Ribose 5-phosphate + D-Glyceraldehyde 3-phosphate + L-Glutamine <=> Pyridoxal phosphate. D-Ribose 5-phosphate + D-Glyceraldehyde 3-phosphate + L-Glutamine <=> Pyridoxal phosphate + L-Glutamate + 3 H2O + Orthophosphate (R10089, EC 4.3.3.6). Catalysed by pyridoxal 5'-phosphate synthase pdxS subunit: pdxS (SGGB_1183); pyridoxal 5'-phosphate synthase pdxT subunit: pdxT (SGGB_1182).
* 2-Oxoadipate <=> Glutaryl-CoA. 2-Oxoadipate + CoA + NAD+ <=> Glutaryl-CoA + CO2 + NADH + H+ (R01933, EC 1.2.1.-). Catalysed by dihydrolipoyl dehydrogenase: pdhD.
* Malonyl-[acyl-carrier protein] + Hexadecanoyl-[acp] <=> 3-Oxostearoyl-[acp]. Hexadecanoyl-[acp] + Malonyl-[acyl-carrier protein] <=> 3-Oxostearoyl-[acp] + Acyl-carrier protein + CO2 (R07762, EC 2.3.1.179). Catalysed by 3-oxoacyl-[acyl-carrier-protein] synthase II: fabF.
* 3-Oxostearoyl-[acp] <=> (3R)-3-Hydroxyoctadecanoyl-[acyl-carrier protein]. 3-Oxostearoyl-[acp] + NADPH + H+ <=> (3R)-3-Hydroxyoctadecanoyl-[acyl-carrier protein] + NADP+ (R07763, EC 1.1.1.100). Catalysed by 3-oxoacyl-[acyl-carrier protein] reductase: fabG1, SGGB_1609, fabG2.
* (3R)-3-Hydroxyoctadecanoyl-[acyl-carrier protein] <=> (2E)-Octadecenoyl-[acp]. (3R)-3-Hydroxyoctadecanoyl-[acyl-carrier protein] <=> (2E)-Octadecenoyl-[acp] + H2O (R07764, EC 2.3.1.-, 4.2.1.-). Catalysed by 3-hydroxyacyl-[acyl-carrier-protein] dehydratase: fabZ.
